erythritol biosynthesis I in an organism or community that the file does not name
Subsystem of akk_GCF_026072915.1 (Zhangjyfree/fast-mic-manuscript), a genome-scale metabolic model of an organism or community that the file does not name. It holds 5 reactions and 4 genes.

reaction | equation | compartment | EC | gene rule | PMID
rxn00536_c0: Ethanol:NADP+ oxidoreductase | NADP + Ethanol <=> H+ + NADPH + Acetaldehyde | cytosol | 1.1.1.2 | NZ_AP025943_1_183 or NZ_AP025943_1_230 | -
rxn00765_c0: Glycerol:NADP+ oxidoreductase | NADP + Glycerol <=> H+ + NADPH + D-Glyceraldehyde | cytosol | 1.1.1.21 | NZ_AP025943_1_183 or NZ_AP025943_1_230 or NZ_AP025943_1_2344 or NZ_AP025943_1_900 | -
rxn01609_c0: (R)-Mevalonate:NADP+ oxidoreductase | NADPH + Mevaldate => NADP + Mevalonic acid | cytosol | 1.1.1.2 | NZ_AP025943_1_183 or NZ_AP025943_1_230 | -
rxn01939_c0: indole-3-ethanol:NADP+ oxidoreductase | NADP + Tryptophol <=> H+ + NADPH + Indoleacetaldehyde | cytosol | 1.1.1.2 | NZ_AP025943_1_183 or NZ_AP025943_1_230 | -
rxn03546_c0: 6-Hydroxyhexanoate:NADP+ oxidoreductase | NADP + 6-Hydroxyhexanoate <=> H+ + NADPH + 6-Oxohexanoate | cytosol | 1.1.1.2 | NZ_AP025943_1_183 or NZ_AP025943_1_230 | -

Genes: NZ_AP025943_1_183, NZ_AP025943_1_230, NZ_AP025943_1_2344, NZ_AP025943_1_900